Gut microbiome atlas model msp_0520c: Biotin metabolism
Organism: Bacteroides gallinarum (metagenomic species pangenome msp_0520c)
5 reactions.
The model file names no subsystems; reactions are grouped by the subsystem or pathway that their identifiers have in BiGG, VMH, KEGG or MetaCyc, so a group may be only a fragment of its pathway.

1. Biotin:CoA ligase (AMP-forming), EC 6.2.1.11, 6.3.4.9, 6.3.4.10, 6.3.4.11, 6.3.4.15
   PPi + Biotinyl-5-AMP → ATP + H+ + BIOT  (cytosol)

2. 7,8-Diaminononanoate:carbon-dioxide cyclo-ligase, EC 6.3.3.3
   ATP + CO2 + 7-8-Diaminononanoate → ADP + Phosphate + 3 H+ + Dethiobiotin  (cytosol)

3. 6-Carboxyhexanoyl-CoA:L-alanine C-carboxyhexanoyltransferase, EC 2.3.1.47
   L-Alanine + H+ + Pimeloyl-CoA → CoA + CO2 + 8-Amino-7-oxononanoate  (cytosol)

4. S-Adenosyl-L-methionine:8-amino-7-oxononanoate aminotransferase, EC 2.6.1.62
   7-8-Diaminononanoate + S-Adenosyl-4-methylthio-2-oxobutanoate → S-Adenosyl-L-methionine + 8-Amino-7-oxononanoate  (cytosol)

5. Biotinyl-5'-AMP:apo-[carboxylase] ligase (AMP-forming), EC 6.3.4.9, 6.3.4.10, 6.3.4.11, 6.3.4.15
   Biotinyl-5-AMP + Apo-[carboxylase] → AMP + Holo-[carboxylase]  (cytosol)